Cofactor and Prosthetic Group Metabolism in an organism or community that the file does not name
Subsystem of SRR9222366.asm1 (Gibbons-Lab/2021_microbiome_course_data), a genome-scale metabolic model of an organism or community that the file does not name. It holds 28 reactions and 38 genes.
The model file names no subsystems; reactions are grouped by the subsystem or pathway that their identifiers have in BiGG, VMH, KEGG or MetaCyc, so a group may be only a fragment of its pathway.

- 2-Amino-4-hydroxy-6-(erythro-1,2,3-trihydroxypropyl)dihydropteridine triphosphate + 3 H2O -> Dihydroneopterin + 2 H+ + 3 Phosphate in the cytosol. Alkaline phosphatase (Dihydroneopterin), encoded by k79_5520_1.
- 4-(cytidine 5'-diphospho)-2-C-methyl-D-erythritol + ATP -> 2-phospho-4-(cytidine 5'-diphospho)-2-C-methyl-D-erythritol + ADP + H+ in the cytosol. 4-(cytidine 5'-diphospho)-2-C-methyl-D-erythritol kinase, encoded by k79_1164_2.
- ATP + Dephospho-CoA -> ADP + Coenzyme A + H+ in the cytosol. Dephospho-CoA kinase, encoded by k79_5442_2.
- GTP + 3 H2O -> 2 5 Diamino 6 hydroxy 4 5 phosphoribosylamino pyrimidine + Formate + 2 H+ + Diphosphate in the cytosol. GTP cyclohydrolase II, encoded by k79_5277_4.
- ATP + GTP -> AMP + Guanosine 3'-diphosphate 5'-triphosphate + H+ in the cytosol. ATP:GTP 3'-diphosphotransferase (EC 2.7.6.5), encoded by k79_4945_2 or k79_6546_4 or k79_6860_2 or k79_8261_1.
- 4-Methyl-5-(2-hydroxyethyl)-thiazole + ATP -> 4-Methyl-5-(2-phosphoethyl)-thiazole + ADP + H+ in the cytosol. Hydroxyethylthiazole kinase, encoded by k79_4812_7.
- 4-Amino-5-hydroxymethyl-2-methylpyrimidine + ATP -> 4-Amino-2-methyl-5-phosphomethylpyrimidine + ADP + H+ in the cytosol. Hydroxymethylpyrimidine kinase (ATP), encoded by k79_3361_3.
- 6-hydroxymethyl dihydropterin + ATP -> 6-hydroxymethyl-dihydropterin pyrophosphate + AMP + H+ in the cytosol. 6-hydroxymethyl-dihydropterin pyrophosphokinase, encoded by k79_666_5.
- ATP + Nicotinamide adenine dinucleotide -> ADP + Nicotinamide adenine dinucleotide phosphate + H+ in the cytosol. NAD kinase, encoded by k79_8014_2.
- H2O + NMN -> Phosphate + N Ribosylnicotinamide in the cytosol. Nicotinamide ribonucleotide phosphohydrolase, encoded by k79_5393_72.
- Phosphate + N Ribosylnicotinamide <-> Nicotinamide + Alpha-D-Ribose 1-phosphate + H+ in the cytosol. Purine-nucleoside phosphorylase, encoded by k79_1010_1.
- Nicotinate D-ribonucleoside + Phosphate <-> Nicotinate + Alpha-D-Ribose 1-phosphate + H+ in the cytosol. Nucleotide phosphatase, encoded by k79_1010_1.
- Beta-Alanine + ATP + (R)-Pantoate -> AMP + (R)-Pantothenate + Diphosphate + H+ in the cytosol. Pantothenate synthase, encoded by k79_3336_3.
- D-4'-Phosphopantothenate + CTP + L-Cysteine -> N-((R)-4-Phosphopantothenoyl)-L-cysteine + CMP + Diphosphate + H+ in the cytosol. Phosphopantothenate-cysteine ligase, encoded by k79_5080_13.
- ATP + Pyridoxal -> ADP + Pyridoxal 5'-phosphate + H+ in the cytosol. Pyridoxal kinase, encoded by k79_8085_2.
- ATP + Riboflavin C17H20N4O6 -> ADP + FMN C17H19N4O9P + H+ in the cytosol. Riboflavin kinase, encoded by k79_6687_4.
- ATP + FMN C17H19N4O9P + H+ -> Flavin adenine dinucleotide oxidized + Diphosphate in the cytosol. FMN adenylyltransferase, encoded by k79_6687_4.
- 4-(1-D-Ribitylamino)-5-aminouracil + 3,4-dihydroxy-2-butanone 4-phosphate -> 6,7-Dimethyl-8-(1-D-ribityl)lumazine + 2 H2O + Phosphate in the cytosol. Riboflavin synthase, encoded by k79_5277_5.
- Fe2+ + Staphyloferrin A <-> Iron bound extracellular staphyloferrin A in the extracellular space. Staphyloferrin A Mediated Iron Acquisition, encoded by k79_1283_2 and k79_3190_2 and k79_5549_1.
- Fe2+ + Staphyloferrin B <-> Iron bound extracellular staphyloferrin B in the extracellular space. Staphyloferrin B Mediated Iron Acquisition, encoded by k79_1283_2 and k79_3190_2 and k79_5549_1.
- Hydrogen peroxide + Reduced thioredoxin -> 2 H2O + Oxidized thioredoxin in the cytosol. Hydrogen peroxide reductase (thioredoxin) (EC 1.11.1.15, 1.11.1.16), encoded by k79_5023_2 or k79_5854_3 or k79_6877_4 or k79_8326_3 or (k79_4098_2 and k79_8377_4) or (k79_5023_2 and k79_5854_3) or (k79_5023_2 and k79_8326_3) or (k79_6877_4 and k79_8377_4) or (k79_8326_3 and k79_8377_4) or (k79_4209_33 and k79_6877_4 and k79_8326_4) or (k79_4209_33 and k79_8326_3 and k79_8326_4) or (k79_5023_2 and k79_5854_3 and k79_8326_3).
- ATP + L-Cysteine + 1-deoxy-D-xylulose 5-phosphate + L-Tyrosine -> 4-Hydroxy-benzyl alcohol + 4-Methyl-5-(2-phosphoethyl)-thiazole + L-Alanine + AMP + CO2 + H2O + Diphosphate + H+ in the cytosol. Thiazole phosphate synthesis, encoded by k79_319_28 or k79_6879_8.
- 2 S-Adenosyl-L-methionine + Uroporphyrinogen III -> 2 S-Adenosyl-L-homocysteine + Dihydrosirohydrochlorin + H+ in the cytosol. Uroporphyrinogen methyltransferase, encoded by k79_6998_22.
- GcvH N6-(lipoyl)lysine + Glycine + H+ -> CO2 + S-Aminomethyldihydrolipoylprotein (gcvH) in the cytosol. Glycine-cleavage complex, encoded by k79_215_2 and k79_215_3 and k79_319_17.
- S-Aminomethyldihydrolipoylprotein (gcvH) + 5,6,7,8-Tetrahydrofolate -> Dihydrolipolprotein (gcvH) + 5,10-Methylenetetrahydrofolate + Ammonium in the cytosol. Glycine cleavage complex, encoded by k79_319_17.
- Dihydrolipolprotein (gcvH) + Nicotinamide adenine dinucleotide <-> GcvH N6-(lipoyl)lysine + H+ + Nicotinamide adenine dinucleotide - reduced in the cytosol. Glycine-cleavage complex, encoded by k79_319_11 and k79_319_17.
- N-Lipoyl gcvh-L protein + Nicotinamide adenine dinucleotide -> N-Lipoyl ADP-ribose gcvh-L protein + Nicotinamide in the cytosol. GcvH-L complex ADP ribosylation, no gene assigned.
- N-Lipoyl ADP-ribose gcvh-L protein + H2O -> ADPribose + N-Lipoyl gcvh-L protein + H+ in the cytosol. GcvH-L complex reverse ADP ribosylation, encoded by k79_4910_26.